phospholipid biosynthesis CL(16:0/16:0/17:0cycw7c/16:0) (PW001272)

Organism: Escherichia coli K-12 MG1655
Source: ECMDB

Reactions of these enzymes among the pathway's metabolites:
1. Dihydroxyacetone phosphate + Hydrogen Ion + NADPH => NADP + Glycerol 3-phosphate; enzyme: Glycerol-3-phosphate dehydrogenase [NAD(P)+] (gpsA)
2. DG(19:1(9Z)/18:1(9Z)/0:0) + Hydrogen Ion + Cytidine triphosphate => Pyrophosphate + CDP-DG(19:1(9Z)/18:1(9Z)); enzyme: Phosphatidate cytidylyltransferase (cdsA)
3. CDP-DG(19:1(9Z)/18:1(9Z)) + Glycerol 3-phosphate => Hydrogen Ion + Cytidine monophosphate + PGP(18:1(9Z)/18:1(9Z)); enzyme: CDP-diacylglycerol--glycerol-3-phosphate 3-phosphatidyltransferase (pgsA)
4. CDP-DG(19:1(9Z)/18:1(9Z)) + Glycerol 3-phosphate => PGP(16:0/16:0) + Cytidine monophosphate + Hydrogen Ion; enzyme: CDP-diacylglycerol--glycerol-3-phosphate 3-phosphatidyltransferase (pgsA)
5. PGP(16:0/16:0) + Water => PG(16:0/16:0) + Phosphate; enzyme: Phosphatidylglycerophosphatase A (pgpA), Phosphatidylglycerophosphatase B (pgpB)

Proteins:
1-acyl-sn-glycerol-3-phosphate acyltransferase (plsC, b3018, P26647); Acyl carrier protein (acpP, b1094, P0A6A8); CDP-diacylglycerol--glycerol-3-phosphate 3-phosphatidyltransferase (pgsA, b1912, P0ABF8); CDP-diacylglycerol--serine O-phosphatidyltransferase (pssA, b2585, P23830); Cardiolipin synthase C (clsC, b1046, P75919); Glycerol-3-phosphate acyltransferase (plsB, b4041, P0A7A7); Glycerol-3-phosphate dehydrogenase [NAD(P)+] (gpsA, b3608, P0A6S7); Phosphatidate cytidylyltransferase (cdsA, b0175, P0ABG1); Phosphatidylglycerophosphatase A (pgpA, b0418, P18200); Phosphatidylglycerophosphatase B (pgpB, b1278, P0A924); Phosphatidylserine decarboxylase proenzyme (psd, b4160, P0A8K1)

Metabolites:
CDP-DG(17:0cycw7c/16:0); CDP-DG(19:1(9Z)/18:1(9Z)); CL(16:0/16:0/17:0cycw7c/16:0); Carbon dioxide; Coenzyme A; Cytidine monophosphate; Cytidine triphosphate; DG(17:0cycw7c/16:0/0:0); DG(19:1(9Z)/18:1(9Z)/0:0); Dihydroxyacetone phosphate; Ethanolamine; Glycerol 3-phosphate; Hydrogen ion; L-Serine; LPA(18:1(9Z)/0:0); NADP; NADPH; Octadecenoyl-CoA (N-C18:1CoA); PE(15:0/17:0cycw7c); PG(16:0/16:0); PGP(16:0/16:0); PGP(18:1(9Z)/18:1(9Z)); PS(16:0/17:0); PS(19:iso/18:1(9Z)); Phosphate; Pyrophosphate; Stearoyl-CoA; Water